Nicotinate and nicotinamide metabolism in Eshraghiella crossota DSM 2876
Subsystem of . (ModelSEED/MicrobiomeNotebooks), a genome-scale metabolic model of Eshraghiella crossota DSM 2876. It holds 14 reactions and 7 genes.
The model file names no subsystems; reactions are grouped by the subsystem or pathway that their identifiers have in BiGG, VMH, KEGG or MetaCyc, so a group may be only a fragment of its pathway.

1. Nicotinamide-D-ribonucleotide amidohydrolase, EC 3.5.1.42
   H2O + Nicotinamide ribonucleotide ⇌ NH3 + Nicotinate ribonucleotide  (cytosol)
   Genes: HIHCLH_07525

2. ATP:nicotinamide-nucleotide adenylyltransferase, EC 2.7.7.1, 2.7.7.18
   ATP + Nicotinate ribonucleotide ⇌ PPi + Deamido-NAD  (cytosol)
   Genes: HIHCLH_07350

3. Deamido-NAD+:L-glutamine amido-ligase (AMP-forming), EC 6.3.5.1
   H2O + ATP + L-Glutamine + Deamido-NAD → NAD + PPi + AMP + L-Glutamate + 2 H+  (cytosol)
   Genes: HIHCLH_05035

4. deamido-NAD+:ammonia ligase (AMP-forming), EC 6.3.1.5, 6.3.5.1
   ATP + NH3 + Deamido-NAD → NAD + PPi + AMP + 2 H+  (cytosol)
   Genes: HIHCLH_05035

5. Nicotinate D-ribonucleotide:diphosphate phosphoribosyltransferase, EC 2.4.2.11
   PPi + Nicotinate ribonucleotide ⇌ PRPP + Niacin  (cytosol)
   Genes: HIHCLH_06865

6. nicotinic acid mononucleotide pyrophosphorylase, EC 2.4.2.11, 6.3.4.21
   H2O + ATP + PRPP + Niacin → ADP + Phosphate + PPi + H+ + Nicotinate ribonucleotide  (cytosol)
   Genes: HIHCLH_06865

7. Nicotinate-nucleotide:pyrophosphate phosphoribosyltransferase (carboxylating), EC 2.4.2.19
   H+ + PRPP + Quinolinate → CO2 + PPi + Nicotinate ribonucleotide  (cytosol)

8. Nicotinate D-ribonucleoside:orthophosphate ribosyltransferase, EC 2.4.2.1
   Phosphate + Nicotinate D-ribonucleoside ⇌ H+ + Niacin + Ribose 1-phosphate  (cytosol)
   Genes: HIHCLH_08465

9. N-Ribosylnicotinamide:orthophosphate ribosyltransferase, EC 2.4.2.1
   Phosphate + N-Ribosylnicotinamide ⇌ H+ + Nicotinamide + Ribose 1-phosphate  (cytosol)
   Genes: HIHCLH_08465

10. Nicotinamide amidohydrolase, EC 3.5.1.19, 3.5.1.4
   H2O + Nicotinamide → NH3 + Niacin  (cytosol)
   Genes: HIHCLH_06870

11. ATP:nicotinamide-nucleotide adenylyltransferase, EC 2.7.7.1, 2.7.7.18
   ATP + Nicotinamide ribonucleotide → NAD + PPi  (cytosol)
   Genes: HIHCLH_07350

12. ATP:NAD+ 2'-phosphotransferase, EC 2.7.1.23
   ATP + NAD ⇌ NADP + ADP + H+  (cytosol)
   Genes: HIHCLH_06470

13. L-aspartate:NAD+ oxidoreductase (deaminating), EC 1.4.1.21
   NAD + L-Aspartate → NADH + 2 H+ + Iminoaspartate  (cytosol)

14. glycerone phosphate:iminosuccinate alkyltransferase (cyclizing), EC 2.5.1.72
   Iminoaspartate + Glycerone-phosphate → 2 H2O + Phosphate + Quinolinate  (cytosol)